One subsystem of RXN0569 (YiannisVasilas/Project), a genome-scale metabolic model of an organism or community that the file does not name: 4 reactions.
The model file names no subsystems; reactions are grouped by the subsystem or pathway that their identifiers have in BiGG, VMH, KEGG or MetaCyc, so a group may be only a fragment of its pathway.

1. oligopeptide (tetrapeptide) transport via diffusion
   L-alanine-D-glutamate-meso-2,6-diaminoheptanedioate-D-alanine [extracellular] ⇌ L-alanine-D-glutamate-meso-2,6-diaminoheptanedioate-D-alanine [periplasm]

2. Fe3+ transport via diffusion
   Fe3 [extracellular] ⇌ Fe3 [periplasm]

3. Dimethyl sulfoxide transport via diffusion
   Dimethylsulfoxide [extracellular] ⇌ Dimethylsulfoxide [periplasm]

4. Dimethyl sulfide transport via diffusion
   Dimethylsulfide [extracellular] ⇌ Dimethylsulfide [periplasm]

Subsystem: Transport, Outer Membrane Porin